MIT1002_union_SEED_model (C-CoMP-STC/GEM-mit1002): Retinol metabolism
Organism: Alteromonas macleodii
5 reactions and 8 genes.
The model file names no subsystems; reactions are grouped by the subsystem or pathway that their identifiers have in BiGG, VMH, KEGG or MetaCyc, so a group may be only a fragment of its pathway.

reaction | equation | compartment | EC | gene rule | PMID
rxn11892_c0: Palmitoyl-CoA:retinol O-acyltransferase | Palmitoyl-CoA + 11-cis-Retinol => CoA + 11-cis-Retinyl palmitate | cytosol_0 | 2.3.1.76 | MIT1002_01474 | -
rxn01701_c0: Palmitoyl-CoA:retinol O-acyltransferase | Palmitoyl-CoA + Retinol => CoA + Retinol palmitate | cytosol_0 | 2.3.1.76 | MIT1002_01474 | -
rxn01702_c0: Retinyl-palmitate palmitohydrolase | H2O + Retinol palmitate <=> H+ + Palmitate + Retinol | cytosol_0 | 3.1.1.-, 3.1.1.1, 3.1.1.21 | MIT1002_00104 | -
rxn06160_c0: Acyl-CoA:retinol O-acyltransferase | Retinol + Acyl-CoA => CoA + H+ + Retinyl ester | cytosol_0 | 2.3.1.76 | MIT1002_01474 | -
rxn01530_c0: Retinol:NAD+ oxidoreductase | NAD + Retinol <=> NADH + H+ + Retinal | cytosol_0 | 1.1.1.1, 1.1.1.105 | MIT1002_03089 or MIT1002_01447 or MIT1002_02315 or MIT1002_03255 or MIT1002_00636 or MIT1002_00371 | -